AGORA2 Streptococcus pneumoniae GA47439: Exchange/demand reaction
Organism: Streptococcus pneumoniae GA47439
157 reactions and 110 genes.

reaction | equation | compartment | EC | gene rule | PMID
Demand for ATP, Cytosolic | ATP + H2O -> ADP + H+ + phosphate | cytosol | - | - | -
DNA replication | -> DNA replication | cytosol | - | SPAR119_RS13350 and SPAR119_RS06775 and SPAR119_RS06765 and SPAR119_RS13345 and SPAR119_RS11295 and SPAR119_RS06985 and SPAR119_RS10720 and SPAR119_RS08060 and SPAR119_RS11290 and unknown gene and SPAR119_RS06375 and SPAR119_RS08580 and SPAR119_RS10595 and SPAR119_RS06840 and SPAR119_RS08080 and SPAR119_RS07945 and SPAR119_RS06590 and SPAR119_RS07190 and SPAR119_RS07870 and SPAR119_RS08450 and unknown gene and SPAR119_RS09855 and SPAR119_RS08655 | -
Protein biosynthesis | -> Protein biosynthesis | cytosol | - | SPAR119_RS04130 and SPAR119_RS09545 and unknown gene and SPAR119_RS04175 and SPAR119_RS04040 and SPAR119_RS04065 and SPAR119_RS04460 and SPAR119_RS05065 and SPAR119_RS04095 and SPAR119_RS09005 and SPAR119_RS04165 and SPAR119_RS11990 and SPAR119_RS05040 and SPAR119_RS04080 and SPAR119_RS12755 and SPAR119_RS13145 and SPAR119_RS08025 and SPAR119_RS04075 and SPAR119_RS04120 and SPAR119_RS08035 and SPAR119_RS04105 and SPAR119_RS09850 and SPAR119_RS13395 and SPAR119_RS04050 and SPAR119_RS04090 and SPAR119_RS10220 and SPAR119_RS12820 and SPAR119_RS04465 and SPAR119_RS04055 and SPAR119_RS08835 and SPAR119_RS04060 and SPAR119_RS08805 and SPAR119_RS04115 and SPAR119_RS04925 and SPAR119_RS10355 and SPAR119_RS10200 and SPAR119_RS12535 and SPAR119_RS03485 and SPAR119_RS13265 and SPAR119_RS04125 and SPAR119_RS06695 and SPAR119_RS09145 and SPAR119_RS04270 and SPAR119_RS06490 and SPAR119_RS12635 and SPAR119_RS07325 and SPAR119_RS09280 and (SPAR119_RS07380 or SPAR119_RS12120 or SPAR119_RS12825) and SPAR119_RS05540 and SPAR119_RS04135 and SPAR119_RS13195 and SPAR119_RS05585 and SPAR119_RS07320 and SPAR119_RS12495 and SPAR119_RS06145 and SPAR119_RS04070 and SPAR119_RS04155 and SPAR119_RS04045 and SPAR119_RS04035 and SPAR119_RS09865 and SPAR119_RS04100 and SPAR119_RS05640 and SPAR119_RS09550 and SPAR119_RS05810 and SPAR119_RS09860 and SPAR119_RS04340 and SPAR119_RS10715 and SPAR119_RS05045 and SPAR119_RS05595 and SPAR119_RS12710 and SPAR119_RS06420 and SPAR119_RS09000 and SPAR119_RS04085 and SPAR119_RS04160 and SPAR119_RS04345 and SPAR119_RS05050 and SPAR119_RS04110 | -
RNA transcription | -> RNA transcription | cytosol | - | SPAR119_RS08480 and SPAR119_RS11835 and SPAR119_RS12270 and SPAR119_RS11840 and SPAR119_RS07875 and SPAR119_RS05470 and unknown gene and SPAR119_RS04170 and SPAR119_RS08485 and SPAR119_RS06440 and SPAR119_RS09935 and SPAR119_RS08585 and unknown gene | -
Boundary reactions, cytosol, leaves the system: 5-deoxyribose; 5-Methylthio-D-ribose; Hydroquinone; Sodium; Ubiquinol-8; teichuronic acid (GlcA + GalNac, 45 repeating unit).
Boundary reactions, cytosol, both ways: 4,5-dihydroxy-2,3-pentanedione; Produced biomass; Peptidoglycan polymer (n-1 subunits).
Boundary reactions, extracellular space, both ways: meso-2,6-Diaminoheptanedioate; 4-Aminobenzoate; 4-Amino-5-hydroxymethyl-2-methylpyrimidine; 7-Aminoclonazepam; Tyr-194 of apo-glycogenin protein (primer for glycogen synthesis); Acetate; Acetaldehyde; N-acetyl-D-glucosamine; N-acetylneuraminate; Adenine; Adenosylcobalamin; L-alanine; L-alanyl-L-aspartate; L-alanyl-L-glutamine; L-alanyl-L-glutamate; L-alanylglycine; L-alanyl-L-histidine; L-alanyl-L-leucine; L-alanyl-L-threonine; 7-Amino Nitrozepam; L-arabinose; Arbutin; L-arginine; L-asparagine; L-aspartate; Biotin; calcium(2+); Cadmium; cellobiose; L-cysteinylglycine; Chloramphenicol; Chloride; Carbon dioxide; Co2+; Cu2+; L-cysteine; Clonazepam; Gemcitabine; 2,2-Difluorodeoxyuridine; Ethanol; formaldehyde; Fe2+; Fe3+; Folate; Formate; D-Fructose; D-Galactose; galactitol; D-Glucosamine; glycolaldehyde; D-glucose; D-glucuronate; L-glutamine; L-glutamate; Glycine; Glycyl-L-asparagine; Glycyl-L-aspartate; glycine betaine; Glycerol; Gly-Cys; Glycyl-L-glutamine; Glycyl-L-glutamate; glycogen, structure 2 (glycogenin-1,6-{7[1,4-Glc], 4[1,4-Glc]}); glycogen, structure 4 (glycogenin-1,6-{2[1,4-Glc], [1,4-Glc]}); glycogen, structure 5 (glycogenin-2[1,4-Glc]); Glycylleucine; Glycyl-L-methionine; Glycylphenylalanine; Glycylproline; Glycyl-L-tyrosine; proton; Water; Hydrogen sulfide; hyaluronan; hyaluronan degradation product 1; hyaluronan biosynthesis, precursor 1; Hg2+; L-histidine; L-isoleucine; Chicory inulin; potassium; Kestose (2 fru, 1 glc inulin-type fructo-oligosaccharide); Kestopentaose (4 fru, 1 glc inulin-type fructo-oligosaccharide); Kestotetraose (3 fru, 1 glc inulin-type fructo-oligosaccharide); L-lactate; Lactulose; Lactose; L-leucine; L-lysine; Maltose; Maltohexaose; maltotriose; D-Mannose; mannotriose (beta-1,4); D-Methionine; L-methionine; L-methionyl-L-alanine; L-methionine-R-sulfoxide; L-Methionine Sulfoxide; magnesium; Mn2+; D-Mannitol; Menaquinone 7; Sodium; Nicotinate; Nicotinamide; Nitrosochloramphenicol; Ammonium; NMN; Nitrate; Nitrazepam, Benzalin, Neozepam; O2; Ornithine; Lead; L-phenylalanine; Protoheme; hydrogenphosphate; (R)-Pantothenate; L-proline; Putrescine; Pyridoxine; Ubiquinone-8; Raffinose; Riboflavin; Salicin; D-glucitol; sulfate; Spermidine; Stachyose; Succinate; Sucrose; Thiamin; L-threonine; trimethylamine; Trimethylamine N-oxide; Trehalose; L-tryptophan; L-tyrosine; uracil; Urea; L-valine; Xanthine; aldehydo-D-xylose; Zinc.

Genes: SPAR119_RS13350, SPAR119_RS06775, SPAR119_RS06765, SPAR119_RS13345, SPAR119_RS11295, SPAR119_RS06985, SPAR119_RS10720, SPAR119_RS08060, SPAR119_RS11290, SPAR119_RS06375, SPAR119_RS08580, SPAR119_RS10595, SPAR119_RS06840, SPAR119_RS08080, SPAR119_RS07945, SPAR119_RS06590, SPAR119_RS07190, SPAR119_RS07870, SPAR119_RS08450, SPAR119_RS09855, SPAR119_RS08655, SPAR119_RS04130, SPAR119_RS09545, SPAR119_RS04175, SPAR119_RS04040, SPAR119_RS04065, SPAR119_RS04460, SPAR119_RS05065, SPAR119_RS04095, SPAR119_RS09005, SPAR119_RS04165, SPAR119_RS11990, SPAR119_RS05040, SPAR119_RS04080, SPAR119_RS12755, SPAR119_RS13145, SPAR119_RS08025, SPAR119_RS04075, SPAR119_RS04120, SPAR119_RS08035, SPAR119_RS04105, SPAR119_RS09850, SPAR119_RS13395, SPAR119_RS04050, SPAR119_RS04090, SPAR119_RS10220, SPAR119_RS12820, SPAR119_RS04465, SPAR119_RS04055, SPAR119_RS08835, SPAR119_RS04060, SPAR119_RS08805, SPAR119_RS04115, SPAR119_RS04925, SPAR119_RS10355, SPAR119_RS10200, SPAR119_RS12535, SPAR119_RS03485, SPAR119_RS13265, SPAR119_RS04125, SPAR119_RS06695, SPAR119_RS09145, SPAR119_RS04270, SPAR119_RS06490, SPAR119_RS12635, SPAR119_RS07325, SPAR119_RS09280, SPAR119_RS07380, SPAR119_RS12120, SPAR119_RS12825, SPAR119_RS05540, SPAR119_RS04135, SPAR119_RS13195, SPAR119_RS05585, SPAR119_RS07320, SPAR119_RS12495, SPAR119_RS06145, SPAR119_RS04070, SPAR119_RS04155, SPAR119_RS04045, SPAR119_RS04035, SPAR119_RS09865, SPAR119_RS04100, SPAR119_RS05640, SPAR119_RS09550, SPAR119_RS05810, SPAR119_RS09860, SPAR119_RS04340, SPAR119_RS10715, SPAR119_RS05045, SPAR119_RS05595, SPAR119_RS12710, SPAR119_RS06420, SPAR119_RS09000, SPAR119_RS04085, SPAR119_RS04160, SPAR119_RS04345, SPAR119_RS05050, SPAR119_RS04110, SPAR119_RS08480, SPAR119_RS11835, SPAR119_RS12270, SPAR119_RS11840, SPAR119_RS07875, SPAR119_RS05470, SPAR119_RS04170, SPAR119_RS08485, SPAR119_RS06440, SPAR119_RS09935, SPAR119_RS08585